Nucleotide metabolism - Streptomyces galilaeus
KEGG pathway sgal01232
Organism: Streptomyces galilaeus (Prokaryotes > Bacteria > Actinomycetota > Streptomyces)
Projected from a reference pathway through KEGG orthologs, so not all of it need apply to this organism.
Class: Pathway map

Deoxyribonucleotide biosynthesis, ADP/GDP/CDP/UDP => dATP/dGTP/dCTP/dUTP (module M00053, complete in this genome):
1. ADP => dADP. dADP + Thioredoxin disulfide + H2O <=> Thioredoxin + ADP (R02017, EC 1.17.4.1). Catalysed by ribonucleoside-diphosphate reductase alpha chain: CP966_24305, CP966_27165; ribonucleoside-diphosphate reductase beta chain: CP966_24300.
2. dADP <=> dATP. ATP + dADP <=> ADP + dATP (R01137, EC 2.7.4.6). Catalysed by nucleoside-diphosphate kinase: CP966_12115.
3. New starting compound: GDP => dGDP. dGDP + Thioredoxin disulfide + H2O <=> GDP + Thioredoxin (R02019, EC 1.17.4.1). Catalysed by ribonucleoside-diphosphate reductase alpha chain: CP966_24305, CP966_27165; ribonucleoside-diphosphate reductase beta chain: CP966_24300.
4. dGDP <=> dGTP. ATP + dGDP <=> ADP + dGTP (R01857, EC 2.7.4.6). Catalysed by nucleoside-diphosphate kinase: CP966_12115.
5. New starting compound: CDP => dCDP. dCDP + Thioredoxin disulfide + H2O <=> Thioredoxin + CDP (R02024, EC 1.17.4.1). Catalysed by ribonucleoside-diphosphate reductase alpha chain: CP966_24305, CP966_27165; ribonucleoside-diphosphate reductase beta chain: CP966_24300.
6. dCDP <=> dCTP. ATP + dCDP <=> ADP + dCTP (R02326, EC 2.7.4.6). Catalysed by nucleoside-diphosphate kinase: CP966_12115.
7. New starting compound: UDP <=> dUDP. dUDP + Thioredoxin disulfide + H2O <=> Thioredoxin + UDP (R02018, EC 1.17.4.1). Catalysed by ribonucleoside-diphosphate reductase alpha chain: CP966_24305, CP966_27165; ribonucleoside-diphosphate reductase beta chain: CP966_24300.
8. dUDP <=> dUTP. ATP + dUDP <=> ADP + dUTP (R02331, EC 2.7.4.6). Catalysed by nucleoside-diphosphate kinase: CP966_12115.

Pyrimidine deoxyribonucleotide biosynthesis, UDP => dTTP (module M00938, complete in this genome):
1. UDP <=> dUDP. Reaction R02018 (CP966_24305, CP966_27165, CP966_24300), as in step 7 of module M00053.
2. dUDP <=> dUTP. Reaction R02331 (CP966_12115), as in step 8 of module M00053.
3. dUTP => dUMP. dUTP + H2O <=> dUMP + Diphosphate (R02100, EC 3.6.1.23). Catalysed by dUTP diphosphatase: CP966_27460.
4. dUMP => dTMP. 5,10-Methylenetetrahydrofolate + dUMP + NADPH + H+ <=> Tetrahydrofolate + dTMP + NADP+ (R06613, EC 2.1.1.148). Catalysed by thymidylate synthase (FAD): CP966_26810.
5. dTMP => dTDP. ATP + dTMP <=> ADP + dTDP (R02094, EC 2.7.4.9). Catalysed by dTMP kinase: CP966_20115.
6. dTDP <=> dTTP. ATP + dTDP <=> ADP + dTTP (R02093, EC 2.7.4.6). Catalysed by nucleoside-diphosphate kinase: CP966_12115.

Guanine ribonucleotide biosynthesis, IMP => GDP,GTP (module M00050, complete in this genome):
1. IMP => Xanthosine 5'-phosphate. IMP + NAD+ + H2O <=> Xanthosine 5'-phosphate + NADH + H+ (R01130, EC 1.1.1.205). Catalysed by IMP dehydrogenase: guaB (CP966_22235), CP966_22240.
2. Xanthosine 5'-phosphate => GMP. ATP + Xanthosine 5'-phosphate + Ammonia <=> AMP + Diphosphate + GMP (R01230, EC 6.3.5.2). Catalysed by GMP synthase (glutamine-hydrolysing): CP966_22310. Alternatively: ATP + Xanthosine 5'-phosphate + L-Glutamine + H2O <=> AMP + Diphosphate + GMP + L-Glutamate (R01231, EC 6.3.5.2). Catalysed by GMP synthase (glutamine-hydrolysing): CP966_22310.
3. GMP <=> GDP. ATP + GMP <=> ADP + GDP (R00332, EC 2.7.4.8). Catalysed by guanylate kinase: CP966_05730.
4. GDP <=> GTP. ATP + GDP <=> ADP + GTP (R00330, EC 2.7.4.6). Catalysed by nucleoside-diphosphate kinase: CP966_12115.

Pyrimidine ribonucleotide biosynthesis, UMP => UDP/UTP,CDP/CTP (module M00052, complete in this genome):
1. UMP <=> UDP. ATP + UMP <=> ADP + UDP (R00158, EC 2.7.4.22). Catalysed by uridylate kinase: CP966_26215.
2. UDP <=> UTP. ATP + UDP <=> ADP + UTP (R00156, EC 2.7.4.6). Catalysed by nucleoside-diphosphate kinase: CP966_12115.
3. UTP => CTP. ATP + UTP + Ammonia <=> ADP + Orthophosphate + CTP (R00571, EC 6.3.4.2). Catalysed by CTP synthase: CP966_07450. Alternatively: ATP + UTP + L-Glutamine + H2O <=> ADP + Orthophosphate + CTP + L-Glutamate (R00573, EC 6.3.4.2). Catalysed by CTP synthase: CP966_07450.
4. CTP <=> CDP. ATP + CDP <=> ADP + CTP (R00570, EC 2.7.4.6). Catalysed by nucleoside-diphosphate kinase: CP966_12115.

Adenine ribonucleotide degradation, AMP => Urate (module M00958, complete in this genome):
1. AMP => IMP. Reaction R00181. No gene is listed for this step.
2. IMP => Inosine. IMP + H2O <=> Inosine + Orthophosphate (R01126, EC 3.1.3.5). Catalysed by 5'-nucleotidase: CP966_16975; 5'-nucleotidase: CP966_13570.
3. From the substrate of step 1: AMP => Adenosine. AMP + H2O <=> Adenosine + Orthophosphate (R00183, EC 3.1.3.5). Catalysed by 5'-nucleotidase: CP966_16975; 5'-nucleotidase: CP966_13570.
4. Adenosine => Inosine. Adenosine + H2O <=> Inosine + Ammonia (R01560, EC 3.5.4.4). Catalysed by adenosine deaminase: CP966_01030, CP966_21745, CP966_22865; purine-nucleoside/S-methyl-5'-thioadenosine phosphorylase / adenosine deaminase: pgeF (CP966_09240).
5. Inosine <=> Hypoxanthine. Inosine + Orthophosphate <=> Hypoxanthine + alpha-D-Ribose 1-phosphate (R01863, EC 2.4.2.1). Catalysed by purine-nucleoside phosphorylase: CP966_22940; purine-nucleoside/S-methyl-5'-thioadenosine phosphorylase / adenosine deaminase: pgeF.
6. Hypoxanthine => Xanthine. Hypoxanthine + NAD+ + H2O <=> Xanthine + NADH + H+ (R01768, EC 1.17.1.4). Catalysed by xanthine dehydrogenase YagR molybdenum-binding subunit: CP966_00485, CP966_33160; xanthine dehydrogenase YagS FAD-binding subunit: CP966_00480, CP966_33165; xanthine dehydrogenase YagT iron-sulfur-binding subunit: CP966_00475, CP966_33170.
7. Xanthine => Urate. Xanthine + NAD+ + H2O <=> Urate + NADH + H+ (R02103, EC 1.17.1.4). Catalysed by xanthine dehydrogenase YagR molybdenum-binding subunit: CP966_00485, CP966_33160; xanthine dehydrogenase YagS FAD-binding subunit: CP966_00480, CP966_33165; xanthine dehydrogenase YagT iron-sulfur-binding subunit: CP966_00475, CP966_33170.

Adenine ribonucleotide biosynthesis, IMP => ADP,ATP (module M00049, complete in this genome):
1. IMP => N6-(1,2-Dicarboxyethyl)-AMP. GTP + IMP + L-Aspartate <=> GDP + Orthophosphate + N6-(1,2-Dicarboxyethyl)-AMP (R01135, EC 6.3.4.4). Catalysed by adenylosuccinate synthase: CP966_19700.
2. N6-(1,2-Dicarboxyethyl)-AMP => AMP. N6-(1,2-Dicarboxyethyl)-AMP <=> Fumarate + AMP (R01083, EC 4.3.2.2). Catalysed by adenylosuccinate lyase: CP966_04650.
3. AMP <=> ADP. ATP + AMP <=> 2 ADP (R00127, EC 2.7.4.3). Catalysed by adenylate kinase: CP966_22000.
4. ADP <=> ATP. ATP + NDP <=> ADP + Nucleoside triphosphate (R00331, EC 2.7.4.6). Catalysed by nucleoside-diphosphate kinase: CP966_12115.

Guanine ribonucleotide degradation, GMP => Urate (module M00959, partly present):
1. GMP => Guanosine. GMP + H2O <=> Guanosine + Orthophosphate (R01227, EC 3.1.3.5). Catalysed by 5'-nucleotidase: CP966_16975; 5'-nucleotidase: CP966_13570.
2. Guanosine <=> Guanine. Guanosine + Orthophosphate <=> Guanine + alpha-D-Ribose 1-phosphate (R02147, EC 2.4.2.1). Catalysed by purine-nucleoside phosphorylase: CP966_22940; purine-nucleoside/S-methyl-5'-thioadenosine phosphorylase / adenosine deaminase: pgeF.
3. Guanine => Xanthine. Reaction R01676. No gene is listed for this step.
4. Xanthine => Urate. Reaction R02103 (CP966_00485, CP966_33160, CP966_00480, CP966_33165, CP966_00475, CP966_33170), as in step 7 of module M00958.

Further reactions:
- Adenine <=> AMP. AMP + Diphosphate <=> Adenine + 5-Phospho-alpha-D-ribose 1-diphosphate (R00190, EC 2.4.2.7). Catalysed by adenine phosphoribosyltransferase: CP966_05915.
- Adenine => Hypoxanthine. Adenine + H2O <=> Hypoxanthine + Ammonia (R01244, EC 3.5.4.2). Catalysed by adenine deaminase: CP966_11735.
- Hypoxanthine => IMP. IMP + Diphosphate <=> Hypoxanthine + 5-Phospho-alpha-D-ribose 1-diphosphate (R01132, EC 2.4.2.8). Catalysed by hypoxanthine phosphoribosyltransferase: hpt (CP966_20445).
- GMP => IMP. IMP + Ammonia + NADP+ <=> GMP + NADPH + H+ (R01134, EC 1.7.1.7). Catalysed by GMP reductase: CP966_05670.
- dGTP => Deoxyguanosine. dGTP + H2O <=> Deoxyguanosine + Triphosphate (R01856, EC 3.1.5.1). Catalysed by dGTPase: CP966_11340.
- dGMP => Deoxyguanosine. dGMP + H2O <=> Deoxyguanosine + Orthophosphate (R01968, EC 3.1.3.5). Catalysed by 5'-nucleotidase: CP966_16975; 5'-nucleotidase: CP966_13570.
- Deoxyguanosine <=> Guanine. Deoxyguanosine + Orthophosphate <=> Guanine + 2-Deoxy-D-ribose 1-phosphate (R01969, EC 2.4.2.1). Catalysed by purine-nucleoside phosphorylase: CP966_22940.
- Guanine => GMP. GMP + Diphosphate <=> Guanine + 5-Phospho-alpha-D-ribose 1-diphosphate (R01229, EC 2.4.2.8). Catalysed by hypoxanthine phosphoribosyltransferase: hpt.
- dGMP <=> dGDP. ATP + dGMP <=> ADP + dGDP (R02090, EC 2.7.4.8). Catalysed by guanylate kinase: CP966_05730.
- Cytosine => Uracil. Cytosine + H2O <=> Uracil + Ammonia (R00974, EC 3.5.4.1). Catalysed by cytosine/creatinine deaminase: CP966_21650; cytosine/creatinine deaminase: CP966_21105.
- Uracil => UMP. UMP + Diphosphate <=> Uracil + 5-Phospho-alpha-D-ribose 1-diphosphate (R00966, EC 2.4.2.9). Catalysed by uracil phosphoribosyltransferase: CP966_17595; pyrimidine operon attenuation protein / uracil phosphoribosyltransferase: pyrR (CP966_05775).
- UMP => Uridine. UMP + H2O <=> Uridine + Orthophosphate (R00963, EC 3.1.3.5). Catalysed by 5'-nucleotidase: CP966_16975; 5'-nucleotidase: CP966_13570.
- Uridine => UMP. ATP + Uridine <=> ADP + UMP (R00964, EC 2.7.1.48). Catalysed by uridine kinase: CP966_22905.
- Uridine => UMP. GTP + Uridine <=> GDP + UMP (R00968, EC 2.7.1.48). Catalysed by uridine kinase: CP966_22905.
- CMP => Cytidine. CMP + H2O <=> Cytidine + Orthophosphate (R00511, EC 3.1.3.5). Catalysed by 5'-nucleotidase: CP966_16975; 5'-nucleotidase: CP966_13570.
- Cytidine => CMP. ATP + Cytidine <=> ADP + CMP (R00513, EC 2.7.1.48). Catalysed by uridine kinase: CP966_22905.
- CMP <=> CDP. ATP + CMP <=> ADP + CDP (R00512, EC 2.7.4.25). Catalysed by CMP/dCMP kinase: CP966_07380.
- Cytidine => CMP. GTP + Cytidine <=> GDP + CMP (R00517, EC 2.7.1.48). Catalysed by uridine kinase: CP966_22905.
- Cytidine => Uridine. Cytidine + H2O <=> Uridine + Ammonia (R01878, EC 3.5.4.5). Catalysed by cytidine deaminase: CP966_15665, CP966_22820.
- dUMP => dUDP. ATP + dUMP <=> ADP + dUDP (R02098, EC 2.7.4.9). Catalysed by dTMP kinase: CP966_20115.
- dUMP => Deoxyuridine. dUMP + H2O <=> Deoxyuridine + Orthophosphate (R02102, EC 3.1.3.5). Catalysed by 5'-nucleotidase: CP966_16975; 5'-nucleotidase: CP966_13570.
- Deoxyuridine => dUMP. ATP + Deoxyuridine <=> ADP + dUMP (R02099, EC 2.7.1.21). Catalysed by thymidine kinase: CP966_27375.
- dCMP => Deoxycytidine. dCMP + H2O <=> Deoxycytidine + Orthophosphate (R01664, EC 3.1.3.5). Catalysed by 5'-nucleotidase: CP966_16975; 5'-nucleotidase: CP966_13570.
- dCMP <=> dCDP. ATP + dCMP <=> ADP + dCDP (R01665, EC 2.7.4.25). Catalysed by CMP/dCMP kinase: CP966_07380.
- Deoxycytidine => Deoxyuridine. Deoxycytidine + H2O <=> Deoxyuridine + Ammonia (R02485, EC 3.5.4.5). Catalysed by cytidine deaminase: CP966_15665, CP966_22820.
- dCTP => dUTP. dCTP + H2O <=> dUTP + Ammonia (R02325, EC 3.5.4.13). Catalysed by dCTP deaminase: CP966_19420.
- dTMP => Thymidine. dTMP + H2O <=> Thymidine + Orthophosphate (R01569, EC 3.1.3.5). Catalysed by 5'-nucleotidase: CP966_16975; 5'-nucleotidase: CP966_13570.
- Thymidine => dTMP. ATP + Thymidine <=> ADP + dTMP (R01567, EC 2.7.1.21). Catalysed by thymidine kinase: CP966_27375.
- Thymidine <=> Thymine. Thymidine + Orthophosphate <=> Thymine + 2-Deoxy-D-ribose 1-phosphate (R01570, EC 2.4.2.4). Catalysed by thymidine phosphorylase: CP966_22825.
- dTTP => dTMP. dTTP + H2O <=> dTMP + Diphosphate (R11323, EC 3.6.1.-). Catalysed by nucleoside triphosphate pyrophosphatase: CP966_22970.
- Adenosine <=> AMP. ATP + Adenosine <=> ADP + AMP (R00185, EC 2.7.1.20). Catalysed by adenosine kinase: CP966_00775, CP966_09630.
- Adenosine <=> Adenine. Adenosine + Orthophosphate <=> Adenine + alpha-D-Ribose 1-phosphate (R01561, EC 2.4.2.1). Catalysed by purine-nucleoside phosphorylase: CP966_22940; purine-nucleoside/S-methyl-5'-thioadenosine phosphorylase / adenosine deaminase: pgeF.
- Xanthine => Xanthosine 5'-phosphate. Xanthosine 5'-phosphate + Diphosphate <=> Xanthine + 5-Phospho-alpha-D-ribose 1-diphosphate (R02142, EC 2.4.2.8). Catalysed by hypoxanthine phosphoribosyltransferase: hpt.
- Xanthosine 5'-phosphate => Xanthosine. Xanthosine 5'-phosphate + H2O <=> Xanthosine + Orthophosphate (R02719, EC 3.1.3.5). Catalysed by 5'-nucleotidase: CP966_16975; 5'-nucleotidase: CP966_13570.
- Xanthosine <=> Xanthine. Xanthosine + Orthophosphate <=> Xanthine + alpha-D-Ribose 1-phosphate (R02297, EC 2.4.2.1). Catalysed by purine-nucleoside phosphorylase: CP966_22940.
- UTP => UMP. UTP + H2O <=> UMP + Diphosphate (R00662, EC 3.6.1.-). Catalysed by nucleoside triphosphate pyrophosphatase: CP966_22970.
- CTP => CMP. CTP + H2O <=> CMP + Diphosphate (R00515, EC 3.6.1.-). Catalysed by nucleoside triphosphate pyrophosphatase: CP966_22970.
- XTP => Xanthosine 5'-phosphate. XTP + H2O <=> Xanthosine 5'-phosphate + Diphosphate (R02720, EC 3.6.1.66). Catalysed by XTP/dITP diphosphohydrolase: rdgB (CP966_13815).
- dIDP <=> dITP. ATP + dIDP <=> ADP + dITP (R03530, EC 2.7.4.6). Catalysed by nucleoside-diphosphate kinase: CP966_12115.
- dITP => 2'-Deoxyinosine 5'-phosphate. dITP + H2O <=> 2'-Deoxyinosine 5'-phosphate + Diphosphate (R03531, EC 3.6.1.66). Catalysed by XTP/dITP diphosphohydrolase: rdgB.
- 2'-Deoxyinosine 5'-phosphate => Deoxyinosine. 2'-Deoxyinosine 5'-phosphate + H2O <=> Deoxyinosine + Orthophosphate (R12958, EC 3.1.3.5). Catalysed by 5'-nucleotidase: CP966_16975; 5'-nucleotidase: CP966_13570.
- Deoxyinosine <=> Hypoxanthine. Deoxyinosine + Orthophosphate <=> Hypoxanthine + 2-Deoxy-D-ribose 1-phosphate (R02748, EC 2.4.2.1). Catalysed by purine-nucleoside phosphorylase: CP966_22940.
- IDP <=> ITP. ATP + IDP <=> ADP + ITP (R00722, EC 2.7.4.6). Catalysed by nucleoside-diphosphate kinase: CP966_12115.
- dAMP <=> dADP. ATP + dAMP <=> ADP + dADP (R01547, EC 2.7.4.3). Catalysed by adenylate kinase: CP966_22000.
- dAMP => Deoxyadenosine. dAMP + H2O <=> Deoxyadenosine + Orthophosphate (R02088, EC 3.1.3.5). Catalysed by 5'-nucleotidase: CP966_16975; 5'-nucleotidase: CP966_13570.
- Deoxyadenosine => Deoxyinosine. Deoxyadenosine + H2O <=> Deoxyinosine + Ammonia (R02556, EC 3.5.4.4). Catalysed by adenosine deaminase: CP966_01030, CP966_21745, CP966_22865.
- Deoxyadenosine <=> Adenine. Deoxyadenosine + Orthophosphate <=> Adenine + 2-Deoxy-D-ribose 1-phosphate (R02557, EC 2.4.2.1). Catalysed by purine-nucleoside phosphorylase: CP966_22940.

Modules complete in this genome:
- Adenine ribonucleotide biosynthesis, IMP => ADP,ATP (M00049)
- Guanine ribonucleotide biosynthesis, IMP => GDP,GTP (M00050)
- Pyrimidine ribonucleotide biosynthesis, UMP => UDP/UTP,CDP/CTP (M00052)
- Deoxyribonucleotide biosynthesis, ADP/GDP/CDP/UDP => dATP/dGTP/dCTP/dUTP (M00053)
- Pyrimidine deoxyribonucleotide biosynthesis, UDP => dTTP (M00938)
- Adenine ribonucleotide degradation, AMP => Urate (M00958)
